Path2Models BMID000000142089: Aminoacyl-tRNA biosynthesis
Organism: Xylella fastidiosa (strain GB514)
21 reactions and 23 genes.
The model assigns no subsystems; reactions are grouped by the KEGG pathway of their KEGG reaction, so a group may be only a fragment of its pathway. Arrows are two-way because the pipeline did not curate directions.

reaction | equation | compartment | EC | gene rule | PMID
10-Formyltetrahydrofolate:L-methionyl-tRNA N-formyltransferase | (6S)-5,6,7,8-tetrahydrofolate + N-formylmethionyl-tRNA(fMet) <=> 10-formyltetrahydrofolate(2-) + Met-tRNA(Met) | intracellular | 2.1.2.9 | XFLM_03180 | -
L-Methionine:tRNAMet ligase (AMP-forming) | H(+) + diphosphate(3-) + AMP + Met-tRNA(Met) <=> ATP + L-methionine zwitterion + tRNA(Met) | intracellular | 6.1.1.10 | XFLM_02185 | -
L-glutamate:tRNA(Glu) ligase (AMP-forming) | ATP + L-glutamate + tRNA(Glu) <=> diphosphate(3-) + AMP + L-glutamyl-tRNA(Glu) | intracellular | 6.1.1.17, 6.1.1.24 | XFLM_03700 | -
L-Asparagine:tRNA(Asn) ligase (AMP-forming) | H(+) + diphosphate(3-) + AMP + Asn-tRNA(Asn) <=> L-asparagine zwitterion + ATP + tRNA(Asn) | intracellular | 6.1.1.22 | XFLM_04235 | -
L-Histidine:tRNA(His) ligase (AMP-forming) | H(+) + diphosphate(3-) + AMP + L-histidyl-tRNA(His) <=> L-histidine zwitterion + ATP + tRNA(His) | intracellular | 6.1.1.21 | XFLM_00410 | -
L-Phenylalanine:tRNA(Ala) ligase (AMP-forming) | H(+) + diphosphate(3-) + AMP + L-phenylalanyl-tRNA(Phe) <=> ATP + tRNA(Phe) + L-phenylalanine | intracellular | 6.1.1.20 | XFLM_04025 or XFLM_04030 | -
L-Arginine:tRNA(Arg) ligase (AMP-forming) | 2 H(+) + diphosphate(3-) + AMP + Arg-tRNA(Arg) <=> ATP + L-argininium(1+) + tRNA(Arg) | intracellular | 6.1.1.19 | XFLM_05860 | -
L-Glutamine:tRNA(Gln) ligase (AMP-forming) | H(+) + diphosphate(3-) + AMP + Gln-tRNA(Gln) <=> ATP + L-glutamine zwitterion + tRNA(Gln) | intracellular | 6.1.1.18 | XFLM_08415 | -
L-Cysteine:tRNA(Cys) ligase (AMP-forming) | H(+) + ATP + L-cysteine zwitterion + tRNA(Cys) <=> diphosphate(3-) + AMP + L-cysteinyl-tRNA(Cys) | intracellular | 6.1.1.16 | XFLM_06810 | -
glycine:tRNA(Gly) ligase (AMP-forming) | H(+) + diphosphate(3-) + AMP + glycyl-tRNA(Gly) <=> glycine + ATP + tRNA(Gly) | intracellular | 6.1.1.14 | XFLM_09885 or XFLM_09890 | -
L-Aspartate:tRNA(Asp) ligase (AMP-forming) | ATP + L-aspartate(1-) + tRNA(Asp) <=> diphosphate(3-) + AMP + L-aspartyl-tRNA(Asn) | intracellular | 6.1.1.12, 6.1.1.23 | XFLM_10320 | -
L-Serine:tRNA(Ser) ligase (AMP-forming) | H(+) + diphosphate(3-) + AMP + L-seryl-tRNA(Ser) <=> ATP + L-serine + tRNA(Ser) | intracellular | 6.1.1.11 | XFLM_00685 | -
L-serine:tRNASec ligase (AMP-forming) | H(+) + ATP + L-serine + tRNA(Sec) <=> diphosphate(3-) + AMP + L-seryl-tRNA(Sec) | intracellular | 6.1.1.11 | XFLM_00685 | -
L-Valine:tRNAVal ligase (AMP-forming) | H(+) + diphosphate(3-) + AMP + L-valyl-tRNA(Val) <=> L-valine zwitterion + ATP + tRNA(Val) | intracellular | 6.1.1.9 | XFLM_05780 | -
L-Alanine:tRNA(Ala) ligase (AMP-forming) | H(+) + diphosphate(3-) + AMP + Ala-tRNA(Ala) <=> ATP + L-alanine zwitterion + tRNA(Ala) | intracellular | 6.1.1.7 | XFLM_05745 | -
L-Lysine:tRNALys ligase (AMP-forming) | H(+) + ATP + L-lysinium(1+) + MNXM95609 <=> diphosphate(3-) + AMP + L-lysyl-tRNA(Lys) | intracellular | 6.1.1.6 | XFLM_04185 or XFLM_07415 | -
L-Leucine:tRNA(Leu) ligase (AMP-forming) | H(+) + diphosphate(3-) + AMP + Leu-tRNA(Leu) <=> L-leucine zwitterion + ATP + tRNA(Leu) | intracellular | 6.1.1.4 | XFLM_00160 | -
L-Threonine:tRNA(Thr) ligase (AMP-forming) | H(+) + diphosphate(3-) + AMP + L-threonyl-tRNA(Thr) <=> L-threonine zwitterion + ATP + tRNA(Thr) | intracellular | 6.1.1.3 | XFLM_04050 | -
L-Tryptophan -tRNA(Trp) ligase (AMP-forming) | H(+) + diphosphate(3-) + AMP + L-tryptophyl-tRNA(Trp) <=> ATP + tRNA(Trp) + L-tryptophan zwitterion | intracellular | 6.1.1.2 | XFLM_02535 | -
L-Tyrosine:tRNA(Tyr) ligase (AMP-forming) | H(+) + diphosphate(3-) + AMP + L-tyrosyl-tRNA(Tyr) <=> ATP + L-tyrosine zwitterion + tRNA(Tyr) | intracellular | 6.1.1.1 | XFLM_05955 | -
L-proline:tRNA(Pro) ligase (AMP-forming) | H(+) + diphosphate(3-) + AMP + L-prolyl-tRNA(Pro) <=> L-proline + ATP + tRNA(Pro) | intracellular | 6.1.1.15 | XFLM_02445 | -